One subsystem of LF82 (PaulineGHG/aucomana), a genome-scale metabolic model of an organism or community that the file does not name: 4 reactions and 8 genes.

- a 2,3,4-saturated fatty acid + CoA + ATP => a 2,3,4-saturated fatty acyl CoA + diphosphate + AMP in the cytosol. 2,3,4-saturated fatty acyl-CoA synthetase, encoded by (LF82_0615) or (LF82_3120).
- a (2E)-2-enoyl-CoA + H2O => a 2,3,4-saturated (3S)-3-hydroxyacyl-CoA in the cytosol. (3S)-3-hydroxyacyl-CoA hydro-lyase, encoded by (LF82_0619) or (LF82_0614) or (LF82_709).
- a 2,3,4-saturated (3S)-3-hydroxyacyl-CoA + NAD+ => NADH + a 2,3,4-saturated 3-oxoacyl-CoA + H+ in the cytosol. (S)-3-hydroxyacyl-CoA:NAD+ oxidoreductase, encoded by (LF82_0619) or (LF82_0614).
- CoA + a 2,3,4-saturated 3-oxoacyl-CoA => a 2,3,4-saturated fatty acyl CoA + acetyl-CoA in the cytosol. 2-methylacetoacetyl-CoA thiolase [misleading], encoded by (LF82_0613) or (LF82_0618) or (LF82_0186).

Genes: LF82_0615, LF82_3120, LF82_0619, LF82_0614, LF82_709, LF82_0613, LF82_0618, LF82_0186

Subsystem: fatty acid beta-oxidation II (peroxisome)